One subsystem of Gut microbiome atlas model msp_1331, a genome-scale metabolic model of Hafnia paralvei (metagenomic species pangenome msp_1331): 16 reactions.
The model file names no subsystems; reactions are grouped by the subsystem or pathway that their identifiers have in BiGG, VMH, KEGG or MetaCyc, so a group may be only a fragment of its pathway.

1. 5,6,7,8-Tetrahydrofolate:NAD+ oxidoreductase, EC 1.5.1.3
   NADH + H+ + Dihydrofolate → NAD + Tetrahydrofolate  (cytosol)

2. Formate:tetrahydrofolate ligase (ADP-forming), EC 3.5.4.9, 6.3.4.3
   ATP + Formate + Tetrahydrofolate → ADP + Phosphate + 10-Formyltetrahydrofolate  (cytosol)

3. 5,10-Methenyltetrahydrofolate 5-hydrolase(decyclizing), EC 3.5.4.9, 6.3.4.3
   H2O + 5-10-Methenyltetrahydrofolate ⇌ H+ + 10-Formyltetrahydrofolate  (cytosol)

4. 10-Formyltetrahydrofolate:L-methionyl-tRNA N-formyltransferase, EC 2.1.2.9
   10-Formyltetrahydrofolate + L-Methionyl-tRNA → H+ + Tetrahydrofolate + N-Formylmethionyl-tRNA  (cytosol)

5. dihydrofolate reductase, EC 1.5.1.3
   2 NADP + Tetrahydrofolate → 2 NADPH + 2 H+ + Folate  (cytosol)

6. 5,6,7,8-Tetrahydrofolate:NAD+ oxidoreductase, EC 1.5.1.3
   2 NAD + Tetrahydrofolate ⇌ 2 NADH + 2 H+ + Folate  (cytosol)

7. 5,6,7,8-Tetrahydrofolate:NADP+ oxidoreductase, EC 1.5.1.3
   NADPH + H+ + Dihydrofolate → NADP + Tetrahydrofolate  (cytosol)

8. 5,10-methylenetetrahydrofolate:NADP+ oxidoreductase, EC 1.5.1.5
   NADP + 5-10-Methylenetetrahydrofolate ⇌ NADPH + 5-10-Methenyltetrahydrofolate  (cytosol)

9. rxn03005, EC 2.1.2.2
   H2O + 5-10-Methenyltetrahydrofolate + GAR → 2 H+ + Tetrahydrofolate + N-Formyl-GAR  (cytosol)

10. 5-methyltetrahydrofolate:NADP+ oxidoreductase, EC 1.5.1.20, 1.7.99.5
   NADPH + H+ + 5-10-Methylenetetrahydrofolate → NADP + 5-Methyltetrahydrofolate  (cytosol)

11. Dihydrofolate:NAD+ oxidoreductase, EC 1.5.1.3
   NAD + Dihydrofolate → NADH + H+ + Folate  (cytosol)

12. Dihydrofolate:NADP+ oxidoreductase, EC 1.5.1.3
   NADP + Dihydrofolate → NADPH + H+ + Folate  (cytosol)

13. 5-Formyltetrahydrofolate cyclo-ligase (ADP-forming), EC 6.3.3.2
   ATP + 5-Formyltetrahydrofolate → ADP + Phosphate + 5-10-Methenyltetrahydrofolate  (cytosol)

14. 5-Formiminotetrahydrofolate ammonia-lyase (cyclizing), EC 4.3.1.4
   2 H+ + 5-Formiminotetrahydrofolate → NH3 + 5-10-Methenyltetrahydrofolate  (cytosol)

15. 5-Formyltetrahydrofolate:L-glutamate N-formiminotransferase, EC 2.1.2.5
   L-Glutamate + 5-Formyltetrahydrofolate → H+ + Tetrahydrofolate + N-Formyl-L-glutamate  (cytosol)

16. 5-methyltetrahydrofolate:NAD+ oxidoreductase, EC 1.5.1.20
   NADH + H+ + 5-10-Methylenetetrahydrofolate → NAD + 5-Methyltetrahydrofolate  (cytosol)

Subsystem: One carbon pool by folate